One subsystem of Andres (Talon-Jost/SynCom), a genome-scale metabolic model of an organism or community that the file does not name: 6 reactions and 3 genes.

- H2O + Dodecanoyl-ACP => H+ + ACP + ddca in the cytosol. Dodecanoyl-[acyl-carrier-protein] hydrolase (EC 3.1.2.21), encoded by gnl_DSMZ_unitig_0_quiver_consensus_2094591_2092192 or gnl_DSMZ_unitig_0_quiver_consensus_6662399_6660216 or gnl_DSMZ_unitig_0_quiver_consensus_801568_799376.
- H2O + Decanoyl-ACP => H+ + ACP + Decanoate in the cytosol. fatty-acyl-ACP hydrolase (EC 3.1.2.14), no gene assigned.
- H2O + Myristoyl-ACP => H+ + ACP + Myristic acid in the cytosol. fatty-acyl-ACP hydrolase (EC 3.1.2.14), no gene assigned.
- H2O + Octanoyl-ACP => H+ + ACP + octanoate in the cytosol. fatty-acyl-ACP hydrolase (EC 3.1.2.14), no gene assigned.
- H2O + Octadecanoyl-ACP => H+ + ACP + ocdca in the cytosol. fatty-acyl-ACP hydrolase (EC 3.1.2.14), no gene assigned.
- H2O + Stearoyl-[acyl-carrier protein] => H+ + ACP + ocdca in the cytosol. RXN-9548 (EC 3.1.2.14), no gene assigned.

Genes: gnl_DSMZ_unitig_0_quiver_consensus_2094591_2092192, gnl_DSMZ_unitig_0_quiver_consensus_6662399_6660216, gnl_DSMZ_unitig_0_quiver_consensus_801568_799376

Subsystem: mycobacterial sulfolipid biosynthesis